# Cardiolipin Biosynthesis CL(18:1(9Z)/16:0/20:4(5Z,8Z,11Z,14Z)/22:6(4Z,7Z,10Z,13Z,16Z,19Z)) (SMP0214173)

Organism: Homo sapiens
Category: Metabolite Pathway / Metabolic

## Description
Cardiolipin (CL) is an important component of the inner mitochondrial membrane where it constitutes about 20% of the total lipid composition. It is essential for the optimal function of numerous enzymes that are involved in mitochondrial energy metabolism (Wikipedia). Cardiolipin biosynthesis occurs mainly in the mitochondria, but there also exists an alternative synthesis route for CDP-diacylglycerol that takes place in the endoplasmic reticulum. This second route may supplement this pathway. All membrane-localized enzymes are coloured dark green in the image. First, dihydroxyacetone phosphate (or glycerone phosphate) from glycolysis is used by the cytosolic enzyme glycerol-3-phosphate dehydrogenase [NAD(+)] to synthesize sn-glycerol 3-phosphate. Second, the mitochondrial outer membrane enzyme glycerol-3-phosphate acyltransferase esterifies an acyl-group to the sn-1 position of sn-glycerol 3-phosphate to form 1-acyl-sn-glycerol 3-phosphate (lysophosphatidic acid or LPA). Third, the enzyme 1-acyl-sn-glycerol-3-phosphate acyltransferase converts LPA into phosphatidic acid (PA or 1,2-diacyl-sn-glycerol 3-phosphate) by esterifying an acyl-group to the sn-2 position of the glycerol backbone. PA is then transferred to the inner mitochondrial membrane to continue cardiolipin synthesis. Fourth, magnesium-dependent phosphatidate cytidylyltransferase catalyzes the conversion of PA into CDP-diacylglycerol. Fifth, CDP-diacylglycerol--glycerol-3-phosphate 3-phosphatidyltransferase synthesizes phosphatidylglycerophosphate (PGP). Sixth, phosphatidylglycerophosphatase and protein-tyrosine phosphatase dephosphorylates PGP to form phosphatidylglycerol (PG). Last, cardiolipin synthase catalyzes the synthesis of cardiolipin by transferring a phosphatidyl group from a second CDP-diacylglycerol to PG. It requires a divalent metal cation cofactor.

## Reactions among these elements
1. Cytidine triphosphate + PA(18:1(9Z)/16:0) => Pyrophosphate + CDP-DG(18:1(9Z)/16:0); enzyme: Phosphatidate cytidylyltransferase 2 (CDS2)
2. Dihydroxyacetone phosphate + NADH => Glycerol 3-phosphate + NAD; enzyme: Glycerol-3-phosphate dehydrogenase [NAD(+)], cytoplasmic (GPD1)
3. CDP-DG(18:1(9Z)/16:0) + Glycerol 3-phosphate => PGP(18:1(9Z)/16:0) + Cytidine monophosphate; enzyme: CDP-diacylglycerol--glycerol-3-phosphate 3-phosphatidyltransferase, mitochondrial (PGS1)
4. Oleoyl-CoA + Glycerol 3-phosphate => Coenzyme A + LysoPA(18:1(9Z)/0:0); enzyme: Glycerol-3-phosphate acyltransferase (GPAM), glycerol-3-phosphate acyltransferase

## Proteins
Glycerol-3-phosphate dehydrogenase [NAD(+)], cytoplasmic (GPD1, P21695); 1-Acyl-sn-glycerol-3-phosphate acyltransferase epsilon (AGPAT5, Q9NUQ2); Phosphatidate cytidylyltransferase 2 (CDS2, O95674); CDP-diacylglycerol--glycerol-3-phosphate 3-phosphatidyltransferase, mitochondrial (PGS1, Q32NB8); Phosphatidylglycerophosphatase and protein-tyrosine phosphatase 1 (PTPMT1, Q8WUK0); Cardiolipin synthase (CRLS1, Q9UJA2); Glycerol-3-phosphate acyltransferase

## Genes in the diagram
GPAM

## Metabolites
CDP-DG(18:1(9Z)/16:0); CDP-DG(20:4(5Z,8Z,11Z,14Z)/22:6(4Z,7Z,10Z,13Z,16Z,19Z)); Coenzyme A; Cytidine monophosphate; Cytidine triphosphate; Dihydroxyacetone phosphate; Glycerol 3-phosphate; Hydrogen Ion; LysoPA(18:1(9Z)/0:0); NAD; NADH; Oleoyl-CoA; PA(18:1(9Z)/16:0); PG(16:0/16:0); PGP(18:1(9Z)/16:0); Phosphate; Pyrophosphate; Water

## References
PMID 16678169, PMID 21173190, PMID 22409430, PMID 16460752, PMID 24549054, PMID 7772607, PMID 14702039, PMID 17974005